MetaCyc:heme b biosynthesis I (aerobic) in an organism or community that the file does not name
Subsystem of Model Exported from COBRA Toolbox (emilpaulitz/PCM), a genome-scale metabolic model of an organism or community that the file does not name. It holds 8 reactions and 6 genes.

1. coproporphyrinogen III oxidase d0, EC 1.3.3.3
   O2, oxygen + 2 H+, proton + Coproporphyrinogen_III + 0.639149 prot_G00028 => 2 H2O, water + Protoporphyrinogen_IX + 2 CO2, carbon dioxide  (chloroplast)
   Genes: ATZin9_1G12160

2. protoporphyrinogen-IX:oxygen oxidoreductase, EC 1.3.3.4
   3 O2, oxygen + Protoporphyrinogen_IX + 2.22153 prot_G00995 => 3 Hydrogen peroxide + Protoporphyrin  (chloroplast)
   Genes: ATZin9_4G12500

3. protoheme ferro-lyase (protoporphyrin-forming), EC 4.98.1.1
   Protoporphyrin + Fe2+ + 183.091 prot_O04921 => Heme + 2 H+, proton  (chloroplast)
   Genes: At2g30390

4. protoheme ferro-lyase (protoporphyrin-forming) (reversible), EC 4.98.1.1
   Heme + 2 H+, proton + 0.0271164 prot_O04921 => Protoporphyrin + Fe2+  (chloroplast)
   Genes: At2g30390

5. protoheme ferro-lyase (protoporphyrin-forming), EC 4.98.1.1
   Protoporphyrin + Fe2+ + 40.071 prot_P42043 => Heme + 2 H+, proton  (chloroplast)
   Genes: At5g26030

6. protoheme ferro-lyase (protoporphyrin-forming) (reversible), EC 4.98.1.1
   Heme + 2 H+, proton + 0.02492 prot_P42043 => Protoporphyrin + Fe2+  (chloroplast)
   Genes: At5g26030

7. uroporphyrinogen III decarboxylase d0, EC 4.1.1.37
   4 H+, proton + Uroporphyrinogen_III + 31.8805 prot_G00455 => Coproporphyrinogen_III + 4 CO2, carbon dioxide  (chloroplast)
   Genes: ATZin9_2G40570

8. uroporphyrinogen III decarboxylase d0, EC 4.1.1.37
   4 H+, proton + Uroporphyrinogen_III + 33.8941 prot_G00699 => Coproporphyrinogen_III + 4 CO2, carbon dioxide  (chloroplast)
   Genes: ATZin9_3G24010

Genes: ATZin9_1G12160, At2g30390, At5g26030, ATZin9_4G12500, ATZin9_2G40570, ATZin9_3G24010